MetaCyc:3-(4-hydroxyphenyl)pyruvate biosynthesis in an organism or community that the file does not name
Subsystem of Model Exported from COBRA Toolbox (emilpaulitz/PCM), a genome-scale metabolic model of an organism or community that the file does not name. It holds 10 reactions and 5 genes.

reaction | equation | compartment | EC | gene rule | PMID
L-tyrosine:2-oxoglutarate aminotransferase | alpha-Ketoglutarate, 2-Oxoglutarate + H+, proton + L-Tyrosine + 0.00417876 prot_P0DI07 -> Glutamate + 3-(4-Hydroxyphenyl)pyruvate | chloroplast | 2.6.1.1, 2.6.1.9 | At1g71920 | -
L-tyrosine:2-oxoglutarate aminotransferase (reversible) | Glutamate + 3-(4-Hydroxyphenyl)pyruvate + 0.0225682 prot_P0DI07 -> alpha-Ketoglutarate, 2-Oxoglutarate + H+, proton + L-Tyrosine | chloroplast | 2.6.1.1, 2.6.1.9 | At1g71920 | -
L-tyrosine:2-oxoglutarate aminotransferase | alpha-Ketoglutarate, 2-Oxoglutarate + H+, proton + L-Tyrosine + 0.00456989 prot_Q9SIE1 -> Glutamate + 3-(4-Hydroxyphenyl)pyruvate | chloroplast | 2.6.1.1, 2.6.1.9 | At2g22250 | -
L-tyrosine:2-oxoglutarate aminotransferase (reversible) | Glutamate + 3-(4-Hydroxyphenyl)pyruvate + 0.0246806 prot_Q9SIE1 -> alpha-Ketoglutarate, 2-Oxoglutarate + H+, proton + L-Tyrosine | chloroplast | 2.6.1.1, 2.6.1.9 | At2g22250 | -
L-tyrosine:2-oxoglutarate aminotransferase | alpha-Ketoglutarate, 2-Oxoglutarate + H+, proton + L-Tyrosine + 0.00446514 prot_P46248 -> Glutamate + 3-(4-Hydroxyphenyl)pyruvate | chloroplast | 2.6.1.1, 2.6.1.9 | At4g31990 | -
L-tyrosine:2-oxoglutarate aminotransferase (reversible) | Glutamate + 3-(4-Hydroxyphenyl)pyruvate + 0.0241149 prot_P46248 -> alpha-Ketoglutarate, 2-Oxoglutarate + H+, proton + L-Tyrosine | chloroplast | 2.6.1.1, 2.6.1.9 | At4g31990 | -
L-tyrosine:2-oxoglutarate aminotransferase | alpha-Ketoglutarate, 2-Oxoglutarate + H+, proton + L-Tyrosine + 0.00417876 prot_B9DHD3 -> Glutamate + 3-(4-Hydroxyphenyl)pyruvate | chloroplast | 2.6.1.1, 2.6.1.9 | At5g10330 | -
L-tyrosine:2-oxoglutarate aminotransferase (reversible) | Glutamate + 3-(4-Hydroxyphenyl)pyruvate + 0.0225682 prot_B9DHD3 -> alpha-Ketoglutarate, 2-Oxoglutarate + H+, proton + L-Tyrosine | chloroplast | 2.6.1.1, 2.6.1.9 | At5g10330 | -
L-tyrosine:2-oxoglutarate aminotransferase | alpha-Ketoglutarate, 2-Oxoglutarate + H+, proton + L-Tyrosine + 0.00438656 prot_P46644 -> Glutamate + 3-(4-Hydroxyphenyl)pyruvate | chloroplast | 2.6.1.1, 2.6.1.9 | At5g11520 | -
L-tyrosine:2-oxoglutarate aminotransferase (reversible) | Glutamate + 3-(4-Hydroxyphenyl)pyruvate + 0.0236905 prot_P46644 -> alpha-Ketoglutarate, 2-Oxoglutarate + H+, proton + L-Tyrosine | chloroplast | 2.6.1.1, 2.6.1.9 | At5g11520 | -

Genes: At1g71920, At2g22250, At4g31990, At5g10330, At5g11520